G_Folate biosynthesis in an organism or community that the file does not name
Subsystem of haeplu (asaldivar93/haematococcus_lacustris), a genome-scale metabolic model of an organism or community that the file does not name. It holds 16 reactions and 6 genes.

1. 10-Formyltetrahydrofolate:L-glutamate ligase (ADP-forming), EC 6.3.2.17
   10-Formyltetrahydrofolate + ATP + L-Glutamate -> 10-Formyltetrahydrofolyl L-glutamate + ADP + Phosphate  (mitochondrion)
   Genes: KAL6756912.1

2. chorismate:L-glutamine aminotransferase, EC 2.6.1.85
   chorismate + L-Glutamine -> 4-Amino-4-deoxychorismate + L-Glutamate  (cytoplasm)
   Genes: KAL6760284.1 or KAL6753966.1 or KAL6760284.1

3. 4-amino-4-deoxychorismate pyruvate-lyase, EC 4.1.3.38
   4-Amino-4-deoxychorismate -> 4-Aminobenzoate + H+ + Pyruvate  (cytoplasm)

4. 2-Amino-4-hydroxy-6-hydroxymethyl-7,8-dihydropteridine:4-aminobenzoate 2-amino-4-hydroxydihydropteridine-6-methenyltransferase
   2-Amino-4-hydroxy-6-hydroxymethyl-7,8-dihydropteridine + 4-Aminobenzoate -> Dihydropteroate + H2O  (cytoplasm)

5. 7,8-dihydropteroate:L-glutamate ligase (ADP-forming), EC 6.3.2.12, 6.3.2.17
   ATP + Dihydropteroate + L-Glutamate -> ADP + 7,8-Dihydrofolate + H+ + Phosphate  (cytoplasm)
   Genes: KAL6756912.1

6. 2-Amino-4-hydroxy-6-hydroxymethyl-7,8-dihydropteridine-diphosphate:4-aminobenzoate 2-amino-4-hydroxydihydropteridine-6-methenyltransferase, EC 2.5.1.15
   2-Amino-7,8-dihydro-4-hydroxy-6-(diphosphooxymethyl)pteridine + 4-Aminobenzoate -> Dihydropteroate + H+ + Diphosphate  (cytoplasm)

7. 10-Formyltetrahydrofolate:L-glutamate ligase (ADP-forming), EC 6.3.2.17
   10-Formyltetrahydrofolate + ATP + L-Glutamate -> 10-Formyltetrahydrofolyl L-glutamate + ADP + Phosphate  (cytoplasm)
   Genes: KAL6756912.1

8. Tetrahydrofolate:L-glutamate gamma-ligase (ADP-forming), EC 6.3.2.17
   ATP + L-Glutamate + 5,6,7,8-Tetrahydrofolate -> ADP + Phosphate + Tetrahydrofolyl-[Glu](2)  (cytoplasm)
   Genes: KAL6756912.1

9. gamma-glutamyl hydrolase, EC 3.4.17.11
   H2O + Tetrahydrofolyl-[Glu](2) -> L-Glutamate + H+ + 5,6,7,8-Tetrahydrofolate  (cytoplasm)
   Genes: KAL6765833.1 or KAL6765061.1 or KAL6765833.1 or KAL6765061.1

10. Dihydrofolate:NAD+ oxidoreductase, EC 1.5.1.3
   Folate + H+ + NADH -> 7,8-Dihydrofolate + NAD+  (cytoplasm)
   Genes: KAL6763299.1

11. Dihydroneopterin triphosphate pyrophosphatase, EC 3.6.1.67
   2-Amino-4-hydroxy-6-(erythro-1,2,3-trihydroxypropyl)dihydropteridinetriphosphate + H2O -> Dihydroneopterin phosphate + Diphosphate  (cytoplasm)

12. Dihydroneopterin monophosphate dephosphorylase, EC 3.6.1, 3.6.1.-
   Dihydroneopterin phosphate + H2O -> 2-Amino-4-hydroxy-6-(D-erythro-1,2,3-trihydroxypropyl)-7,8-dihydropteridine + Phosphate  (cytoplasm)

13. 2-Amino-4-hydroxy-6-(D-erythro-1,2,3-trihydroxypropyl)-7,8-dihydropteridine glycolaldehyde-lyase
   2-Amino-4-hydroxy-6-(D-erythro-1,2,3-trihydroxypropyl)-7,8-dihydropteridine <-> 2-Amino-4-hydroxy-6-hydroxymethyl-7,8-dihydropteridine + Glycolaldehyde  (cytoplasm)

14. ATP:2-amino-4-hydroxy-6-hydroxymethyl-7,8-dihydropteridine 6'-pyrophosphotransferase
   2-Amino-4-hydroxy-6-hydroxymethyl-7,8-dihydropteridine + ATP -> 2-Amino-7,8-dihydro-4-hydroxy-6-(diphosphooxymethyl)pteridine + AMP  (cytoplasm)

15. 5,6,7,8-Tetrahydrofolate:NAD+ oxidoreductase, EC 1.5.1.3
   Folate + 2 H+ + 2 NADH -> 2 NAD+ + 5,6,7,8-Tetrahydrofolate  (cytoplasm)
   Genes: KAL6763299.1

16. 5,6,7,8-Tetrahydrofolate:NADP+ oxidoreductase, EC 1.5.1.3
   Folate + 2 H+ + 2 NADPH -> 2 NADP+ + 5,6,7,8-Tetrahydrofolate  (cytoplasm)
   Genes: KAL6763299.1